One subsystem of ML_bin_26_pep (JianfengLiu1/Biohydrogen_GEMs_iMeta), a genome-scale metabolic model of an organism or community that the file does not name: 6 reactions and 6 genes.
The model file names no subsystems; reactions are grouped by the subsystem or pathway that their identifiers have in BiGG, VMH, KEGG or MetaCyc, so a group may be only a fragment of its pathway.

1. Glycerate kinase, EC 2.7.1.165, 2.7.1.31
   ATP + (R)-Glycerate => D-Glycerate 2-phosphate + ADP + H+  (cytosol)
   Genes: ML_bin_26_GM000692

2. Phosphoglycerate dehydrogenase, EC 1.1.1.95
   3-Phospho-D-glycerate + NAD+ => 3-Phosphohydroxypyruvate + H+ + NADH  (cytosol)
   Genes: ML_bin_26_GM002267

3. Phosphoserine transaminase, EC 2.6.1.52
   3-Phosphohydroxypyruvate + L-Glutamate => 2-Oxoglutarate + O-Phospho-L-serine  (cytosol)
   Genes: ML_bin_26_GM001879

4. Phosphoserine phosphatase (L-serine), EC 3.1.3.3
   H2O + O-Phospho-L-serine => Phosphate + L-Serine  (cytosol)
   Genes: ML_bin_26_GM001014

5. Glycine hydroxymethyltransferase, reversible, EC 2.1.2.1
   L-Serine + 5,6,7,8-Tetrahydrofolate <=> Glycine + H2O + 5,10-Methylenetetrahydrofolate  (cytosol)
   Genes: ML_bin_26_GM001356

6. Glycine C-acetyltransferase, EC 2.3.1.29, 2.3.1.37
   Acetyl-CoA + Glycine <=> L-2-Amino-3-oxobutanoate + CoA  (cytosol)
   Genes: ML_bin_26_GM002472

Genes: ML_bin_26_GM001356, ML_bin_26_GM002472, ML_bin_26_GM000692, ML_bin_26_GM002267, ML_bin_26_GM001879, ML_bin_26_GM001014

Subsystem: Glycine and Serine Metabolism